# Cardiolipin Biosynthesis CL(a-13:0/a-25:0/i-16:0/i-19:0) (SMP0045127, PW046031)

Organism: Homo sapiens
Category: Disease

## Summary
Cardiolipin (CL) is an important component of the inner mitochondrial membrane where it constitutes about 20% of the total lipid composition. It is essential for the optimal function of numerous enzymes that are involved in mitochondrial energy metabolism. (Wikipedia) Cardiolipin biosynthesis occurs mainly in the mitochondria, but there also exists an alternative synthesis route for CDP-diacylglycerol that takes place in the endoplasmic reticulum. This second route may supplement this pathway. All membrane-localized enzymes are coloured dark green in the image. First, dihydroxyacetone phosphate (or glycerone phosphate) from glycolysis is used by the cytosolic enzyme glycerol-3-phosphate dehydrogenase [NAD(+)] to synthesize sn-glycerol 3-phosphate. Second, the mitochondrial outer membrane enzyme glycerol-3-phosphate acyltransferase esterifies an acyl-group to the sn-1 position of sn-glycerol 3-phosphate to form 1-acyl-sn-glycerol 3-phosphate (lysophosphatidic acid or LPA). Third, the enzyme 1-acyl-sn-glycerol-3-phosphate acyltransferase converts LPA into phosphatidic acid (PA or 1,2-diacyl-sn-glycerol 3-phosphate) by esterifying an acyl-group to the sn-2 position of the glycerol backbone. PA is then transferred to the inner mitochondrial membrane to continue cardiolipin synthesis. Fourth, magnesium-dependent phosphatidate cytidylyltransferase catalyzes the conversion of PA into CDP-diacylglycerol. Fifth, CDP-diacylglycerol--glycerol-3-phosphate 3-phosphatidyltransferase synthesizes phosphatidylglycerophosphate (PGP). Sixth, phosphatidylglycerophosphatase and protein-tyrosine phosphatase dephosphorylates PGP to form phosphatidylglycerol (PG). Last, cardiolipin synthase catalyzes the synthesis of cardiolipin by transferring a phosphatidyl group from a second CDP-diacylglycerol to PG. It requires a divalent metal cation cofactor. Newly synthesized cardiolipins undergo remodeling, a process carried out by the enzyme tafazzin. A mutated tafazzin gene disrupts this post-synthetic remodeling and causes Barth syndrome (BTHS), an X-linked human disease (PMID: 16973164). BTHS patients seem to lack acyl specificity and consequently, many potential cardiolipin species can exist (PMID: 16226238).

## Reactions
1. NADH + Dihydroxyacetone phosphate + Hydrogen Ion => NAD + Glycerol 3-phosphate; enzyme: Glycerol-3-phosphate dehydrogenase [NAD(+)], cytoplasmic (GPD1)
2. Anteisotridecanoyl-CoA + Glycerol 3-phosphate => Coenzyme A + LPA(a-13:0/0:0); enzyme: Glycerol-3-phosphate acyltransferase 1, mitochondrial (GPAM)
3. Anteisopentacosanoyl-CoA + LPA(a-13:0/0:0) => Coenzyme A + PA(a-13:0/a-25:0); enzyme: 1-acyl-sn-glycerol-3-phosphate acyltransferase epsilon (AGPAT5)
4. Cytidine triphosphate + PA(a-13:0/a-25:0) => CDP-DG(a-13:0/a-25:0) + Pyrophosphate; enzyme: Phosphatidate cytidylyltransferase 2 (CDS2); EC 2.7.7.41
5. CDP-DG(a-13:0/a-25:0) + Glycerol 3-phosphate => PGP(a-13:0/a-25:0) + Cytidine monophosphate; enzyme: CDP-diacylglycerol--glycerol-3-phosphate 3-phosphatidyltransferase, mitochondrial (PGS1); EC 2.7.8.5
6. PGP(a-13:0/a-25:0) + Water => PG(a-13:0/a-25:0) + Phosphate; enzyme: Phosphatidylglycerophosphatase and protein-tyrosine phosphatase 1 (PTPMT1)
7. PG(a-13:0/a-25:0) + CDP-DG(i-16:0/i-19:0) => Cytidine monophosphate + CL(a-13:0/a-25:0/i-16:0/i-19:0); enzyme: Cardiolipin synthase (CRLS1)

## Linked pathways
Glycolysis via Dihydroxyacetone phosphate

## Proteins
Phosphatidate cytidylyltransferase 2 (CDS2, O95674); Cardiolipin synthase (CRLS1, Q9UJA2); CDP-diacylglycerol--glycerol-3-phosphate 3-phosphatidyltransferase, mitochondrial (PGS1, Q32NB8); Glycerol-3-phosphate acyltransferase 1, mitochondrial (GPAM, Q9HCL2); Glycerol-3-phosphate dehydrogenase [NAD(+)], cytoplasmic (GPD1, P21695); Phosphatidylglycerophosphatase and protein-tyrosine phosphatase 1 (PTPMT1, Q8WUK0); 1-acyl-sn-glycerol-3-phosphate acyltransferase epsilon (AGPAT5, Q9NUQ2)

## Metabolites
Anteisopentacosanoyl-CoA; Anteisotridecanoyl-CoA; CDP-DG(a-13:0/a-25:0); CDP-DG(i-16:0/i-19:0); CL(a-13:0/a-25:0/i-16:0/i-19:0); Coenzyme A; Cytidine monophosphate; Cytidine triphosphate; Dihydroxyacetone phosphate; Glycerol 3-phosphate; Hydrogen Ion; LPA(a-13:0/0:0); NAD; NADH; PA(a-13:0/a-25:0); PG(a-13:0/a-25:0); PGP(a-13:0/a-25:0); Phosphate; Pyrophosphate; Water

## References
PMID 16678169, PMID 21173190, PMID 22409430, PMID 18238778, PMID 16460752, PMID 24549054, PMID 7772607, PMID 14702039, PMID 17974005